One subsystem of 1031746.3 (emmamglass/PATHGENN), a genome-scale metabolic model of Campylobacter hyointestinalis subsp. hyointestinalis LMG 9260: 10 reactions and 12 genes.
The model file names no subsystems; reactions are grouped by the subsystem or pathway that their identifiers have in BiGG, VMH, KEGG or MetaCyc, so a group may be only a fragment of its pathway.
Gene identifiers with a prefix, such as chyo:CHH_0405, appear to be sequence matches in KEGG and can belong to other species.

- Ribose 1-phosphate <-> alpha-D-Ribose 5-phosphate in the cytosol. Phosphoglucomutase (EC 5.4.2.2, 5.4.2.7), encoded by chyo:CHH_0405 or stur:STURON_00823.
- D-Xylulose5-phosphate + alpha-D-Ribose 5-phosphate <-> Glyceraldehyde3-phosphate + Sedoheptulose7-phosphate in the cytosol. Transketolase (EC 2.2.1.1), encoded by chyo:CHH_0117.
- deoxyribose-5-phosphate <-> Acetaldehyde + Glyceraldehyde3-phosphate in the cytosol. 2-Deoxy-D-Ribose-5-Phosphate Acetaldehyde-Lyase (D-Glyceraldehyde-3-Phosphate-Forming) (EC 4.1.2.4), encoded by tid:Thein_0176.
- Sedoheptulose7-phosphate + Glyceraldehyde3-phosphate <-> D-fructose-6-phosphate + D-Erythrose4-phosphate in the cytosol. Transaldolase (EC 2.2.1.2), encoded by chyo:CHH_1475.
- D-Xylulose5-phosphate + D-Erythrose4-phosphate <-> Glyceraldehyde3-phosphate + 6-O-phosphonato-beta-D-fructofuranose in the cytosol. D-Fructose 6-phosphate:D-glyceraldehyde-3-phosphate glycolaldehyde transferase (EC 2.2.1.1), encoded by chyo:CHH_0117.
- ribose-5-phosphate <-> D-Ribulose5-phosphate in the cytosol. 5-phosphoribose isomerase (EC 5.3.1.6), encoded by chyo:CHH_0593 or pcay:FRD00_24375.
- D-Ribulose5-phosphate <-> D-Xylulose5-phosphate in the cytosol. Erythrose-4-Phosphate Epimerase (EC 5.1.3.1), encoded by chyo:CHH_0931.
- ATP + Glycerate <-> 2-Phospho-D-glycerate + ADP + H+ in the cytosol. ATP:(R)-glycerate 2-phosphotransferase (EC 2.7.1.-, 2.7.1.165, 2.7.1.31), encoded by tni:TVNIR_3182.
- ATP + ribose-5-phosphate <-> AMP + H+ + PRPP in the cytosol. 5-phosphoribose pyrophosphorylase (EC 2.7.6.1), encoded by chyo:CHH_1515.
- GLCN + FAD <-> 2-Dehydro-D-gluconate + FADH2 in the cytosol. D-Gluconate:(acceptor) 2-oxidoreductase (EC 1.1.99.3), encoded by sale:EPH95_01845 or aell:AELL_1141.

Subsystem: Pentose phosphate pathway